Thiamine metabolism in Salmonella enterica subsp enterica serovar Montevideo str 80959 06
Subsystem of AGORA2 Salmonella enterica subsp enterica serovar Montevideo str 80959 06, a genome-scale metabolic model of Salmonella enterica subsp enterica serovar Montevideo str 80959 06, version 2.01. It holds 13 reactions and 14 genes.

1. 4-amino-5-hydroxymethyl-2-methylpyrimidine synthetase (AHMMPS)
   5-amino-1-(5-phospho-D-ribosyl)imidazole + H2O -> 4-Amino-5-hydroxymethyl-2-methylpyrimidine + glycolaldehyde + 0.5 O2 + phosphate  (cytosol)
   Genes: SEEM906_RS26295
   MetaNetX MNXR80464

2. hydroxymethylpyrimidine kinase (ATP) (HMPK1), EC 2.7.1.49
   4-Amino-5-hydroxymethyl-2-methylpyrimidine + ATP -> 4-Amino-2-methyl-5-phosphomethylpyrimidine + ADP + H+  (cytosol)
   Genes: SEEM906_RS39145
   MetaNetX MNXR2985

3. phosphomethylpyrimidine kinase (PMPK), EC 2.7.4.7
   4-Amino-2-methyl-5-phosphomethylpyrimidine + ATP -> 2-Methyl-4-amino-5-hydroxymethylpyrimidine diphosphate + ADP  (cytosol)
   Genes: 763922.3.3320_18.peg
   MetaNetX MNXR69768

4. thiamine-phosphate diphosphorylase (TMPPP), EC 2.5.1.3
   2-Methyl-4-amino-5-hydroxymethylpyrimidine diphosphate + 4-Methyl-5-(2-phosphoethyl)-thiazole + H+ -> Diphosphate + Thiamin monophosphate  (cytosol)
   Genes: SEEM906_RS26290
   MetaNetX MNXR55960

5. thiamine-phosphate kinase (TMPK), EC 2.7.4.16
   ATP + Thiamin monophosphate -> ADP + Thiamine diphosphate  (cytosol)
   Genes: SEEM906_RS40650

6. Thiamine-phosphate diphosphorylase (TMPPP_1)
   2-Methyl-4-amino-5-hydroxymethylpyrimidine diphosphate + 4-Methyl-5-[2-(phosphonooxy)ethyl]-1,3-thiazole-2-carboxylate + 2 H+ <-> CO2 + Diphosphate + Thiamin monophosphate  (cytosol)
   Genes: 763922.3.611_5.peg

7. 4-amino-2-methyl-5-phosphomethylpyrimidine synthetase (AMPMS2)
   5-amino-1-(5-phospho-D-ribosyl)imidazole + H2O + NAD+ -> 4-Amino-2-methyl-5-phosphomethylpyrimidine + 2 Formate + 3 H+ + NADH  (cytosol)
   MetaNetX MNXR68362

8. 4-amino-2-methyl-5-phosphomethylpyrimidine synthetase (AMPMS3)
   5-amino-1-(5-phospho-D-ribosyl)imidazole + S-Adenosyl-L-methionine -> 4-Amino-2-methyl-5-phosphomethylpyrimidine + carbon monoxide + 5-Deoxyadenosine + Formate + 2 H+ + L-methionine  (cytosol)
   Genes: 763922.3.612_16.peg

9. hydroxyethylthiazole kinase (HETZK), EC 2.7.1.50
   4-Methyl-5-(2-hydroxyethyl)-thiazole + ATP -> 4-Methyl-5-(2-phosphoethyl)-thiazole + ADP + H+  (cytosol)
   Genes: SEEM906_RS39140
   MetaNetX MNXR2946

10. tRNA uracil 4-sulfurtransferase (THII)
   Adenylyl-[ThiS protein] + S-sulfanylcysteine-[IscS protein] + NADPH <-> AMP + HS-[IscS protein] + NADP+ + Thiocarboxy-[ThiS protein]  (cytosol)
   Genes: 763922.3.3657_21.peg

11. Thiazole synthase (DXYTST)
   1-deoxy-D-xylulose 5-phosphate + Iminoglycine + Thiocarboxy-[ThiS protein] <-> 2-[(2R,5Z)-2-Carboxy-4-methylthiazol-5(2H)-ylidene]ethyl phosphate + 2 H2O + H+ + [ThiS protein]  (cytosol)
   Genes: 763922.3.608.peg

12. thiazole phosphate synthesis (THZPSN)
   ATP + L-cysteine + 1-deoxy-D-xylulose 5-phosphate + L-tyrosine -> 4-Hydroxy-benzyl alcohol + 4-Methyl-5-(2-phosphoethyl)-thiazole + L-alanine + AMP + CO2 + H2O + H+ + Diphosphate  (cytosol)
   Genes: SEEM906_RS26275 and SEEM906_RS26285 and unknown genes and SEEM906_RS26280
   MetaNetX MNXR69971

13. thiamine kinase (TMK), EC 2.7.1.89
   ATP + Thiamin -> ADP + H+ + Thiamin monophosphate  (cytosol)
   Genes: SEEM906_RS44145